Organism: Saccharomyces cerevisiae
Category: Metabolite Pathway / Metabolic

Summary
The biosynthesis of cardiolipin (CL) begins in the endoplasmic reticulum. Glycerone phosphate interacts with an NADPH resulting in the release of NADP and glycerol 3-phosphate. Glycerol 3-phosphate reacts with glycerol-3-phosphate O-acyltransferase resulting in the release of 1-acyl-sn-glycerol 3-phosphate (lysophosphatidic acid or LysoPA). The resulting compound reacts with an acyl-CoA via lysophosphatidate acyltransferase, resulting in the release of a phosphatidic acid (PA or 1,2-diacyl-sn-glycerol 3-phosphate). Phosphatidic acid is transported to the mitochondrial outer membrane. Once in, it gets transported into the mitochondrial inner membrane. The phosphatidic acid reacts with cytidine triphosphate through a phosphatidate cytidyltransferase resulting in the release of a CDP-diacylglycerol (CDP-DG). The resulting compound reacts with a glycerol 3-phosphate through a CDP-diacylglycerol-glycerol-3-phosphate 3-phosphatidyltransferase resulting in the release of cytidine monophosphate and phosphatidylglycerophosphate (PGP). PGP reacts with phosphatidylglycerophosphatase GEP4 resulting in the release of phosphatidylglycerol (PG). PG reacts with a CDP-DG through a cardiolipin synthase resulting in the release of CL and cytidine monophosphate. Cardiolipin remodelling begins with the removal of an acyl chain to form 1-monolysocardiolipin (1-MLCL) via the lipase Cld1p. This is followed by the enzyme Taz1p transferring an acyl chain from a phospholipid (e.g. phosphatidylcholine) to reform cardiolipin.

Reactions and transport
1. Hydrogen Ion + Glycerone phosphate + NADPH => NADP + Glycerol 3-phosphate
2. (2E)-Hexadecenoyl-CoA + Glycerol 3-phosphate => Coenzyme A + 1-palmitoylglycerol 3-phosphate; catalysed by Glycerol-3-phosphate O-acyltransferase (GPT2, SCT1)
3. Palmityl-CoA + 1-palmitoylglycerol 3-phosphate => Coenzyme A + PA(12:0/14:1(9Z)); catalysed by oleoyl-CoA: lysophosphatidate acyltransferase (LOA1, ALE1, TGL4, SLC1, TGL5)
4. Transport: PA(12:0/14:1(9Z)) [Mitochondrial Outer Membrane] => PA(12:0/14:1(9Z)) [Inner Membrane]; transporter: Ups1/Mdm35p heterodimer (UPS1, MDM35)
5. Transport: PA(12:0/14:1(9Z)) [Endoplasmic Reticulum] => PA(12:0/14:1(9Z)) [Mitochondrial Outer Membrane]; transporter: ERMES COMPLEX (MMM1, MDM12, MDM10, MDM34)
6. PA(12:0/14:1(9Z)) + Cytidine triphosphate + Hydrogen Ion => CDP-DG(12:0/14:1(9Z)) + Pyrophosphate; catalysed by Phosphatidate cytidylyltransferase (CDS1, TAM41); EC 2.7.7.41
7. CDP-DG(12:0/14:1(9Z)) + Glycerol 3-phosphate => Cytidine monophosphate + PGP(16:0/16:0) + Hydrogen Ion; catalysed by CDP-diacylglycerol--glycerol-3-phosphate 3-phosphatidyltransferase (PGS1); EC 2.7.8.5
8. Water + PGP(16:0/16:0) => PG(16:0/16:0) + Phosphate; catalysed by Phosphatidylglycerophosphatase GEP4, mitochondrial (GEP4); EC 3.1.3.27
9. PG(16:0/16:0) + CDP-DG(18:0/26:0) => Cytidine monophosphate + CL(12:0/14:1(9Z)/18:0/26:0) + Hydrogen Ion; catalysed by Cardiolipin synthase (CMP-forming) (CRD1); EC 2.7.8.41
10. CL(12:0/14:1(9Z)/18:0/26:0) => CL(12:0/14:1(9Z)/18:0/26:0) (the change is not specified)
11. CL(12:0/14:1(9Z)/18:0/26:0) => 1-MLCL(0:0/12:0/14:1(9Z)/18:0); catalysed by lipase Cldp1 (CENPK1137D_3078)
12. 1-MLCL(0:0/12:0/14:1(9Z)/18:0) => 2-MLCL(12:0/14:1(9Z)/18:0/0:0)
13. 2-MLCL(12:0/14:1(9Z)/18:0/0:0) => 2-MLCL(12:0/14:1(9Z)/18:0/0:0) (the change is not specified)
14. 2-MLCL(12:0/14:1(9Z)/18:0/0:0) => CL(12:0/14:1(9Z)/18:0/26:0); catalysed by transacylase Taz1p (CENPK1137D_1833)

Proteins
Glycerol-3-phosphate O-acyltransferase 2 (GPT2, P36148); Glycerol-3-phosphate O-acyltransferase 1 (SCT1, P32784); acyl-CoA:lyso-phospholipid acyltransferase (ALE1, Q08548); Probable 1-acyl-sn-glycerol-3-phosphate acyltransferase (SLC1, P33333); Lipase 4 (TGL4, P36165); Lysophosphatidic acid:oleoyl-CoA acyltransferase 1 (LOA1, Q06508); Lipase 5 (TGL5, Q12043); CDP-diacylglycerol--glycerol-3-phosphate 3-phosphatidyltransferase (PGS1, P25578); Phosphatidate cytidylyltransferase, mitochondrial (TAM41, P53230); Phosphatidylglycerophosphatase GEP4, mitochondrial (GEP4, P38812); Protein UPS1, mitochondrial (UPS1, Q05776); Mitochondrial distribution and morphology protein 34 (MDM34, P53083); Phosphatidate cytidylyltransferase (CDS1, P38221); Mitochondrial distribution and morphology protein 35 (MDM35, O60200); Maintenance of mitochondrial morphology protein 1 (MMM1, P41800); Mitochondrial distribution and morphology protein 10 (MDM10, P18409); Mitochondrial distribution and morphology protein 12 (MDM12, Q92328); Cardiolipin synthase (CMP-forming) (CRD1, Q07560); lipase Cldp1 (CENPK1137D_3078, N1P9W4); transacylase Taz1p (CENPK1137D_1833, N1NWI7)

Metabolites
(2E)-Hexadecenoyl-CoA; 1-MLCL(0:0/12:0/14:1(9Z)/18:0); 1-palmitoylglycerol 3-phosphate; 2-MLCL(12:0/14:1(9Z)/18:0/0:0); CDP-DG(12:0/14:1(9Z)); CDP-DG(18:0/26:0); CL(12:0/14:1(9Z)/18:0/26:0); Coenzyme A; Cytidine monophosphate; Cytidine triphosphate; Glycerol 3-phosphate; Glycerone phosphate; Hydrogen Ion; NADP; NADPH; PA(12:0/14:1(9Z)); PG(16:0/16:0); PGP(16:0/16:0); Palmityl-CoA; Phosphate; Pyrophosphate; Water

References
PMID 8196651, PMID 7961476, PMID 15210723, PMID 7476212, PMID 8789261, PMID 9169874, PMID 11544256, PMID 8196765, PMID 24374639, PMID 7608137, PMID 1332308, PMID 8972579, PMID 8203164

Pathway: Cardiolipin Biosynthesis CL(12:0/14:1(9Z)/18:0/26:0) (SMP0005910, PW006708)